One subsystem of target_model_Cluster23_nrps (kaist-sbml/gem), a genome-scale metabolic model of an organism or community that the file does not name: 7 reactions and 5 genes.

1. protein-N(pi)-phosphohistidine:arbutin 6-phosphotransferase
   alpha-Arbutin + Protein ⇌ arbutin 6-phosphate + Protein  (cytoplasm)
   Genes: SAP1_RS20335

2. protein-N(pi)-phosphohistidine:salicin 6-phosphotransferase
   Protein + salicin ⇌ Salicin 6-phosphate + Protein  (cytoplasm)
   Genes: SAP1_RS20335

3. protein-N(pi)-phosphohistidine:D-glucose 6-phosphotransferase
   Protein + D-Glucose ⇌ alpha-D-Glucose + Protein  (cytoplasm)
   Genes: SAP1_RS20335

4. alpha-D-Glucose 6-phosphate ketol-isomerase
   alpha-D-Glucose ⇌ beta-D-glucose 6-phosphate(2-)  (cytoplasm)
   Genes: SAP1_RS26110

5. beta-D-Glucose 6-phosphate ketol-isomerase
   beta-D-fructofuranose 6-phosphate(2-) ⇌ beta-D-glucose 6-phosphate(2-)  (cytoplasm)
   Genes: SAP1_RS26110

6. alpha-D-Glucose 6-phosphate ketol-isomerase
   beta-D-fructofuranose 6-phosphate(2-) ⇌ alpha-D-Glucose  (cytoplasm)
   Genes: SAP1_RS26110

7. D-glucose 1-epimerase
   beta-D-Glucose ⇌ alpha-D-glucose  (cytoplasm)
   Genes: SAP1_RS29890 or SAP1_RS29815 or SAP1_RS23435

Subsystem: Glycolysis / Gluconeogenesis